A KEGG organism pathway
Organism: Bacillus sp. Man122 (Prokaryotes > Bacteria > Bacilli > Bacillus)
Derived from the reference map by orthology, which does not show that the pathway is active here.
Only part of this genome's gene assignments is listed here.

## Reactions
Formaldehyde => Formate. Formaldehyde + NAD+ + H2O <=> Formate + NADH + H+ (R00604, EC 1.2.1.46). Catalysed by glutathione-independent formaldehyde dehydrogenase: fdhA (MAK48_20780).

This pathway is Chloroalkane and chloroalkene degradation - Bacillus sp. Man122.
KEGG pathway bacm00625
Class: Metabolism > Xenobiotics biodegradation and metabolism
